One subsystem of GeneralModel (HelikarLab/COMO), a genome-scale metabolic model of Homo sapiens: 21 reactions and 21 genes.

1. Carbamoyl-phosphate synthase (glutamine-hydrolysing), EC 6.3.5.5
   2 ATP + L-Glutamine + H2O + Bicarbonate → 2 ADP + Carbamoyl Phosphate + L-Glutamate + 2 H+ + Orthophosphate  (cytoplasm)
   Genes: CAD

2. ASPCTr, EC 2.1.3.2
   L-Aspartate + Carbamoyl Phosphate ⇌ N-Carbamoyl-L-Aspartate + H+ + Orthophosphate  (cytoplasm)
   Genes: CAD

3. Dihydroorotase, EC 3.5.2.3
   (S)-Dihydroorotate + H2O ⇌ N-Carbamoyl-L-Aspartate + H+  (cytoplasm)
   Genes: CAD

4. CTP synthase (glutamine), EC 6.3.4.2
   ATP + L-Glutamine + H2O + Uridine-5'-TrIphosphate → ADP + Cytidine-5'-Triphosphate + L-Glutamate + 2 H+ + Orthophosphate  (cytoplasm)
   Genes: CTPS1 or CTPS2

5. Dihydoorotic acid dehydrogenase (quinone10), EC 1.3.3.1
   (S)-Dihydroorotate [cytoplasm] + Ubiquinone-10 [mitochondrion] → Orotate [cytoplasm] + Ubiquinol-10 [mitochondrion]
   Genes: DHODH
   Evidence: PMID 10727948
   Note: _06-15-05 - EC 1.3.3.1 IT based on Bader et al, 1998, Prot. Expr. Purif,., 13,414-422  (I guess it is ubiquinone but i am not sure ) (needs FMN as cofactor) v(enzyme is located in inner-membrane of mitochondria, reaction take place in cytosol (Fig. 8 Rawls et al PMID: 10727948 )

6. Orotate phosphoribosyltransferase, EC 2.4.2.10
   Orotidine 5'-Phosphate + Diphosphate ⇌ Orotate + 5-Phospho-Alpha-D-Ribose 1-Diphosphate  (cytoplasm)
   Genes: UMPS

7. HMR_4343, EC 2.4.2.9
   5-Phospho-Alpha-D-Ribose 1-Diphosphate + Uracil → Diphosphate + Uridine-5'-Monophosphate  (cytoplasm)
   Genes: UPRT

8. DTMP kinase in mitochondria, EC 2.7.4.12, 2.7.4.13, 2.7.4.9
   ATP + Deoxythymidine-5'-Phosphate → ADP + Deoxythymidine-5'-Diphosphate  (mitochondrion)
   Genes: DTYMK

9. DTMP Kinase, EC 2.7.4.9
   Deoxyadenosine Triphosphate + Deoxythymidine-5'-Phosphate ⇌ Deoxyadenosine Diphosphate + Deoxythymidine-5'-Diphosphate  (mitochondrion)

10. Nucleoside-Diphosphate Kinase, EC 2.7.4.6
   Deoxyadenosine Triphosphate + Deoxythymidine-5'-Diphosphate ⇌ Deoxyadenosine Diphosphate + Deoxythymidine-5'-Triphosphate  (mitochondrion)
   Genes: NME4

11. HMR_4182, EC 2.7.1.-
   Cytidine + GTP → Cytidine 5'-Monophosphate + GDP + H+  (cytoplasm)
   Genes: FAM20B or FN3KRP or NOL9 or FN3K or FGGY

12. HMR_4672, EC 3.5.4.13
   Deoxycytidine-5'-Triphosphate + H2O + H+ → Deoxyuridine-5'-Triphosphate + Ammonium  (cytoplasm)

13. Orotidine-5'-phosphate decarboxylase, EC 4.1.1.23
   H+ + Orotidine 5'-Phosphate → CO2 + Uridine-5'-Monophosphate  (cytoplasm)
   Genes: UMPS

14. Nucleoside-Diphosphate Kinase, EC 2.7.4.6
   Deoxyadenosine Triphosphate + Deoxythymidine-5'-Diphosphate ⇌ Deoxyadenosine Diphosphate + Deoxythymidine-5'-Triphosphate  (cytoplasm)

15. RE2954C, EC 2.7.1.40
   Deoxythymidine-5'-Diphosphate + H+ + Phosphoenolpyruvate ⇌ Deoxythymidine-5'-Triphosphate + Pyruvate  (cytoplasm)
   Genes: PKM

16. Nucleoside-Diphosphate Kinase, EC 2.7.4.6
   Deoxyadenosine Triphosphate + Deoxythymidine-5'-Diphosphate ⇌ Deoxyadenosine Diphosphate + Deoxythymidine-5'-Triphosphate  (nucleus)
   Genes: NME1 or NME2

17. Ribonucleoside-Diphosphate Reductase, EC 1.17.4.1
   Reduced Thioredoxin + Uridine-5'-TrIphosphate ⇌ Deoxyuridine-5'-Triphosphate + H2O + Oxidized Thioredoxin  (nucleus)
   Genes: RRM2B

18. Thymidine Kinase, EC 2.7.1.21
   Deoxyguanosine-5'-Triphosphate + Deoxyuridine ⇌ Deoxyguanosine-5'-Diphosphate + Deoxyuridine-5'-Monophosphate + H+  (cytoplasm)

19. Thymidine Kinase, EC 2.7.1.21
   Deoxyguanosine-5'-Triphosphate + Deoxyuridine ⇌ Deoxyguanosine-5'-Diphosphate + Deoxyuridine-5'-Monophosphate + H+  (mitochondrion)
   Genes: TK2

20. Uridine kinase  ATPUridine, EC 2.7.1.48
   ATP + Uridine → ADP + H+ + Uridine-5'-Monophosphate  (cytoplasm)
   Genes: UCK2 or UCK1 or UCKL1

21. Uridine kinase (ITP:Uridine), EC 2.7.1.48
   Iinosine-5'-Triphosphate + Uridine → H+ + Inosine-5'-Diphosphate + Uridine-5'-Monophosphate  (cytoplasm)
   Note: taken from adipocyte model

Subsystem: Pyrimidine synthesis